Pathway: Biosynthesis of cofactors - Paenibacillus taichungensis
KEGG pathway ptac01240
Organism: Paenibacillus taichungensis (Prokaryotes > Bacteria > Bacilli > Paenibacillus)
The steps and any description are KEGG's general ones. This genome's genes are matched to them by orthology.
Only part of this genome's gene assignments is listed here.
Class: Pathway map

## Biotin biosynthesis, pimeloyl-ACP/CoA => biotin (module M00123, complete in this genome)
1. Pimeloyl-[acyl-carrier protein] => 8-Amino-7-oxononanoate. Pimeloyl-[acyl-carrier protein] + L-Alanine <=> 8-Amino-7-oxononanoate + Acyl-carrier protein + CO2 (R10124, EC 2.3.1.47). Catalysed by 8-amino-7-oxononanoate synthase: bioF (ACJYJG_04330).
2. New starting compound: Pimeloyl-CoA => 8-Amino-7-oxononanoate. Pimeloyl-CoA + L-Alanine <=> 8-Amino-7-oxononanoate + CoA + CO2 (R03210, EC 2.3.1.47). Catalysed by 8-amino-7-oxononanoate synthase: bioF.
3. 8-Amino-7-oxononanoate => 7,8-Diaminononanoate. S-Adenosyl-L-methionine + 8-Amino-7-oxononanoate <=> S-Adenosyl-4-methylthio-2-oxobutanoate + 7,8-Diaminononanoate (R03231, EC 2.6.1.62). Catalysed by adenosylmethionine---8-amino-7-oxononanoate aminotransferase: bioA (ACJYJG_04315).
4. 7,8-Diaminononanoate => Dethiobiotin. ATP + 7,8-Diaminononanoate + CO2 <=> ADP + Orthophosphate + Dethiobiotin (R03182, EC 6.3.3.3). Catalysed by dethiobiotin synthetase: bioD (ACJYJG_04320).
5. Dethiobiotin => Biotin. Dethiobiotin + Sulfur donor + 2 S-Adenosyl-L-methionine + 2 e- + 2 H+ <=> Biotin + 2 L-Methionine + 2 5'-Deoxyadenosine (R01078, EC 2.8.1.6). Catalysed by biotin synthase: bioB (ACJYJG_04325).

## Lipoic acid biosynthesis, plants and bacteria, octanoyl-ACP => dihydrolipoyl-E2/H (module M00881, complete in this genome)
1. Octanoyl-[acp] => [Lipoyl-carrier protein E2]-N6-octanoyl-L-lysine. Octanoyl-[acp] + Lipoyl-carrier protein E2 <=> [Lipoyl-carrier protein E2]-N6-octanoyl-L-lysine + Acyl-carrier protein (R12427, EC 2.3.1.181). Catalysed by lipoyl(octanoyl) transferase: lipB (ACJYJG_20815).
2. [Lipoyl-carrier protein E2]-N6-octanoyl-L-lysine => Enzyme N6-(dihydrolipoyl)lysine. [Lipoyl-carrier protein E2]-N6-octanoyl-L-lysine + [Fe-S] cluster scaffold protein carrying a [4Fe-4S]2+ cluster + 2 S-Adenosyl-L-methionine + 2 Reduced [2Fe-2S] ferredoxin + 8 H+ <=> Enzyme N6-(dihydrolipoyl)lysine + [Fe-S] cluster scaffold protein + 2 Hydrogen sulfide + 4 Fe2+ + 2 L-Methionine + 2 5'-Deoxyadenosine + 2 Oxidized [2Fe-2S] ferredoxin (R12423, EC 2.8.1.8). Catalysed by lipoyl synthase: lipA (ACJYJG_26275).
3. From the substrate of step 1: Octanoyl-[acp] => [Glycine cleavage system H]-N6-octanoyl-L-lysine. Octanoyl-[acp] + Glycine cleavage system H <=> [Glycine cleavage system H]-N6-octanoyl-L-lysine + Acyl-carrier protein (R12428, EC 2.3.1.181). Catalysed by lipoyl(octanoyl) transferase: lipB.
4. [Glycine cleavage system H]-N6-octanoyl-L-lysine => Dihydrolipoylprotein. [Glycine cleavage system H]-N6-octanoyl-L-lysine + [Fe-S] cluster scaffold protein carrying a [4Fe-4S]2+ cluster + 2 S-Adenosyl-L-methionine + 2 Reduced [2Fe-2S] ferredoxin + 8 H+ <=> Dihydrolipoylprotein + [Fe-S] cluster scaffold protein + 2 Hydrogen sulfide + 4 Fe2+ + 2 L-Methionine + 2 5'-Deoxyadenosine + 2 Oxidized [2Fe-2S] ferredoxin (R12424, EC 2.8.1.8). Catalysed by lipoyl synthase: lipA.

## Adenine ribonucleotide biosynthesis, IMP => ADP,ATP (module M00049, complete in this genome)
1. IMP => N6-(1,2-Dicarboxyethyl)-AMP. Reaction R01135.
2. N6-(1,2-Dicarboxyethyl)-AMP => AMP. N6-(1,2-Dicarboxyethyl)-AMP <=> Fumarate + AMP (R01083, EC 4.3.2.2). Catalysed by adenylosuccinate lyase: purB (ACJYJG_04140).
3. AMP => ADP. Reaction R00127 or R00333.
4. ADP => ATP. ATP + NDP <=> ADP + Nucleoside triphosphate (R00331, EC 2.7.4.6). Catalysed by nucleoside-diphosphate kinase: ndk (ACJYJG_20425).

## Heme biosynthesis, plants and bacteria, glutamate => heme (module M00121, partly present)
1. L-Glutamate => L-Glutamyl-tRNA(Glu). tRNA(Glu) + L-Glutamate + ATP <=> L-Glutamyl-tRNA(Glu) + Diphosphate + AMP (R05578, EC 6.1.1.24). Catalysed by nondiscriminating glutamyl-tRNA synthetase: gltX (ACJYJG_27870).
2. L-Glutamyl-tRNA(Glu) => (S)-4-Amino-5-oxopentanoate. L-Glutamyl-tRNA(Glu) + NADPH + H+ <=> (S)-4-Amino-5-oxopentanoate + tRNA(Glu) + NADP+ (R04109, EC 1.2.1.70). Catalysed by glutamyl-tRNA reductase: hemA (ACJYJG_25190).
3. (S)-4-Amino-5-oxopentanoate => 5-Aminolevulinate. Reaction R02272.
4. 5-Aminolevulinate => Porphobilinogen. 2 5-Aminolevulinate <=> Porphobilinogen + 2 H2O (R00036, EC 4.2.1.24). Catalysed by porphobilinogen synthase: hemB (ACJYJG_25165).
5. Porphobilinogen => Hydroxymethylbilane. 4 Porphobilinogen + H2O <=> Hydroxymethylbilane + 4 Ammonia (R00084, EC 2.5.1.61). Catalysed by hydroxymethylbilane synthase: hemC (ACJYJG_25175).
6. Hydroxymethylbilane => Uroporphyrinogen III. Hydroxymethylbilane <=> Uroporphyrinogen III + H2O (R03165, EC 4.2.1.75). Catalysed by uroporphyrinogen III methyltransferase / synthase: cobA (ACJYJG_25170).
7. Uroporphyrinogen III => Coproporphyrinogen III. Uroporphyrinogen III <=> Coproporphyrinogen III + 4 CO2 (R03197, EC 4.1.1.37). Catalysed by uroporphyrinogen decarboxylase: hemE (ACJYJG_10275).
8. Coproporphyrinogen III => Protoporphyrinogen IX. Reaction R03220 or R06895.
9. Protoporphyrinogen IX => Protoporphyrin. Protoporphyrinogen IX + 3 Oxygen <=> Protoporphyrin + 3 Hydrogen peroxide (R03222, EC 1.3.3.4). Catalysed by protoporphyrinogen/coproporphyrinogen III oxidase: hemY (ACJYJG_10285).
10. Protoporphyrin => Heme. Protoporphyrin + Fe2+ <=> Heme + 2 H+ (R00310, EC 4.98.1.1). Catalysed by protoporphyrin/coproporphyrin ferrochelatase: hemH (ACJYJG_10280).

## Heme biosynthesis, bacteria, glutamyl-tRNA => coproporphyrin III => heme (module M00926, partly present)
1. L-Glutamyl-tRNA(Glu) => (S)-4-Amino-5-oxopentanoate. Reaction R04109 (hemA), as in step 2 of module M00121.
2. (S)-4-Amino-5-oxopentanoate => 5-Aminolevulinate. Reaction R02272.
3. 5-Aminolevulinate => Porphobilinogen. Reaction R00036 (hemB), as in step 4 of module M00121.
4. Porphobilinogen => Hydroxymethylbilane. Reaction R00084 (hemC), as in step 5 of module M00121.
5. Hydroxymethylbilane => Uroporphyrinogen III. Reaction R03165 (cobA), as in step 6 of module M00121.
6. Uroporphyrinogen III => Coproporphyrinogen III. Reaction R03197 (hemE), as in step 7 of module M00121.
7. Coproporphyrinogen III => Coproporphyrin III. Coproporphyrinogen III + 3 Oxygen <=> Coproporphyrin III + 3 Hydrogen peroxide (R04178, EC 1.3.3.15). Catalysed by protoporphyrinogen/coproporphyrinogen III oxidase: hemY.
8. Coproporphyrin III => Fe-coproporphyrin III. Fe-coproporphyrin III + 2 H+ <=> Coproporphyrin III + Fe2+ (R11329, EC 4.99.1.9). Catalysed by protoporphyrin/coproporphyrin ferrochelatase: hemH.
9. Fe-coproporphyrin III => Heme. Reaction R11522.

## Thiamine biosynthesis, prokaryotes, AIR (+ DXP/glycine) => TMP/TPP (module M00895, partly present)
1. Sulfur-carrier protein => Adenylyl-[sulfur-carrier protein]. Reaction R07459.
2. Adenylyl-[sulfur-carrier protein] => Thiocarboxy-[sulfur-carrier protein]. [Enzyme]-S-sulfanylcysteine + Adenylyl-[sulfur-carrier protein] + Reduced acceptor <=> AMP + Thiocarboxy-[sulfur-carrier protein] + [Enzyme]-cysteine + Acceptor (R07461, EC 2.8.1.4). Catalysed by tRNA uracil 4-sulfurtransferase: thiI (ACJYJG_22360).
3. New starting compound: Glycine => Iminoglycine. Glycine + Oxygen <=> Iminoglycine + Hydrogen peroxide (R07463, EC 1.4.3.19). Catalysed by glycine oxidase: thiO (ACJYJG_19245).
4. 1-Deoxy-D-xylulose 5-phosphate + Iminoglycine + Thiocarboxy-[sulfur-carrier protein] => 2-[(2R,5Z)-2-Carboxy-4-methylthiazol-5(2H)-ylidene]ethyl phosphate. Reaction R10247.
5. 2-[(2R,5Z)-2-Carboxy-4-methylthiazol-5(2H)-ylidene]ethyl phosphate <=> 2-(2-Carboxy-4-methylthiazol-5-yl)ethyl phosphate (R09977, EC 5.3.99.10). Catalysed by thiazole tautomerase (transcriptional regulator TenI): ACJYJG_19250.
6. New starting compound: Aminoimidazole ribotide => 4-Amino-2-methyl-5-(phosphooxymethyl)pyrimidine. Aminoimidazole ribotide + S-Adenosyl-L-methionine <=> 4-Amino-2-methyl-5-(phosphooxymethyl)pyrimidine + 5'-Deoxyadenosine + L-Methionine + Formate + CO (R03472, EC 4.1.99.17). Catalysed by phosphomethylpyrimidine synthase: thiC (ACJYJG_03805).
7. 4-Amino-2-methyl-5-(phosphooxymethyl)pyrimidine => 4-Amino-5-hydroxymethyl-2-methylpyrimidine diphosphate. Reaction R04509.
8. 4-Amino-5-hydroxymethyl-2-methylpyrimidine diphosphate + 2-(2-Carboxy-4-methylthiazol-5-yl)ethyl phosphate => Thiamin monophosphate. 4-Amino-5-hydroxymethyl-2-methylpyrimidine diphosphate + 2-(2-Carboxy-4-methylthiazol-5-yl)ethyl phosphate <=> Thiamin monophosphate + Diphosphate + CO2 (R10712, EC 2.5.1.3). Catalysed by thiamine-phosphate pyrophosphorylase: thiE (ACJYJG_04865).
9. Thiamin monophosphate => Thiamin diphosphate. Reaction R00617.

## Pantothenate biosynthesis, valine/L-aspartate => pantothenate (module M00119, partly present)
1. L-Valine <=> 3-Methyl-2-oxobutanoic acid. L-Valine + 2-Oxoglutarate <=> 3-Methyl-2-oxobutanoic acid + L-Glutamate (R01214, EC 2.6.1.42). Catalysed by branched-chain amino acid aminotransferase: ilvE (ACJYJG_25020).
2. 3-Methyl-2-oxobutanoic acid => 2-Dehydropantoate. 5,10-Methylenetetrahydrofolate + 3-Methyl-2-oxobutanoic acid + H2O <=> Tetrahydrofolate + 2-Dehydropantoate (R01226, EC 2.1.2.11). Catalysed by 3-methyl-2-oxobutanoate hydroxymethyltransferase: panB (ACJYJG_20255).
3. 2-Dehydropantoate => (R)-Pantoate. Reaction R02472.
4. New starting compound: L-Aspartate => beta-Alanine. L-Aspartate <=> beta-Alanine + CO2 (R00489, EC 4.1.1.11). Catalysed by aspartate 1-decarboxylase: panD (ACJYJG_20245).
5. (R)-Pantoate + beta-Alanine => Pantothenate. ATP + (R)-Pantoate + beta-Alanine <=> AMP + Diphosphate + Pantothenate (R02473, EC 6.3.2.1). Catalysed by pantoate--beta-alanine ligase: panC (ACJYJG_20250).

## Pyrimidine ribonucleotide biosynthesis, UMP => UDP/UTP,CDP/CTP (module M00052, partly present)
1. UMP <=> UDP. ATP + UMP <=> ADP + UDP (R00158, EC 2.7.4.22). Catalysed by uridylate kinase: pyrH (ACJYJG_11780).
2. UDP <=> UTP. ATP + UDP <=> ADP + UTP (R00156, EC 2.7.4.6). Catalysed by nucleoside-diphosphate kinase: ndk.
3. UTP => CTP. Reaction R00571 or R00573.
4. CTP <=> CDP. ATP + CDP <=> ADP + CTP (R00570, EC 2.7.4.6). Catalysed by nucleoside-diphosphate kinase: ndk.

## NAD biosynthesis, aspartate => quinolinate => NAD (module M00115, partly present)
1. L-Aspartate => Iminoaspartate. Reaction R00481 or R07410 or R07407.
2. Iminoaspartate => Quinolinate. Quinolinate + 2 H2O + Orthophosphate <=> Iminoaspartate + Glycerone phosphate (R04292, EC 2.5.1.72). Catalysed by quinolinate synthase: nadA (ACJYJG_00305).
3. Quinolinate => Nicotinate D-ribonucleotide. Nicotinate D-ribonucleotide + Diphosphate + CO2 <=> Quinolinate + 5-Phospho-alpha-D-ribose 1-diphosphate (R03348, EC 2.4.2.19). Catalysed by nicotinate-nucleotide pyrophosphorylase (carboxylating): nadC (ACJYJG_00315).
4. Nicotinate D-ribonucleotide => Deamino-NAD+. Reaction R03005.
5. Deamino-NAD+ => NAD+. ATP + Deamino-NAD+ + Ammonia <=> AMP + Diphosphate + NAD+ (R00189, EC 6.3.1.5). Catalysed by NAD+ synthase: nadE (ACJYJG_03725).

## Further reactions
* Uroporphyrinogen III => Precorrin 2. 2 S-Adenosyl-L-methionine + Uroporphyrinogen III <=> 2 S-Adenosyl-L-homocysteine + Precorrin 2 (R03194, EC 2.1.1.107). Catalysed by uroporphyrinogen III methyltransferase / synthase: cobA.
* Malonyl-[acyl-carrier protein] => Malonyl-[acp] methyl ester. S-Adenosyl-L-methionine + Malonyl-[acyl-carrier protein] <=> S-Adenosyl-L-homocysteine + Malonyl-[acp] methyl ester (R09543, EC 2.1.1.197). Catalysed by malonyl-CoA O-methyltransferase: bioC (ACJYJG_04340).
* Malonyl-[acp] methyl ester => 3-Ketoglutaryl-[acp] methyl ester. Malonyl-[acp] methyl ester + Malonyl-[acyl-carrier protein] <=> 3-Ketoglutaryl-[acp] methyl ester + CO2 + Acyl-carrier protein (R10115, EC 2.3.1.179). Catalysed by 3-oxoacyl-[acyl-carrier-protein] synthase II: fabF (ACJYJG_04970), fabF (ACJYJG_11420).
* Glutaryl-[acp] methyl ester => 3-Ketopimeloyl-[acp] methyl ester. Glutaryl-[acp] methyl ester + Malonyl-[acyl-carrier protein] <=> 3-Ketopimeloyl-[acp] methyl ester + CO2 + Acyl-carrier protein (R10119, EC 2.3.1.179). Catalysed by 3-oxoacyl-[acyl-carrier-protein] synthase II: fabF.
* GTP => 2,5-Diamino-6-(5-phospho-D-ribosylamino)pyrimidin-4(3H)-one. GTP + 4 H2O <=> Formate + 2,5-Diamino-6-(5-phospho-D-ribosylamino)pyrimidin-4(3H)-one + 2 Orthophosphate (R00425, EC 3.5.4.25). Catalysed by GTP cyclohydrolase II: ACJYJG_29495.
* 2,5-Diamino-6-(5-phospho-D-ribosylamino)pyrimidin-4(3H)-one => 5-Amino-6-(5'-phosphoribosylamino)uracil. 2,5-Diamino-6-(5-phospho-D-ribosylamino)pyrimidin-4(3H)-one + H2O <=> 5-Amino-6-(5'-phosphoribosylamino)uracil + Ammonia (R03459, EC 3.5.4.26). Catalysed by diaminohydroxyphosphoribosylaminopyrimidine deaminase / 5-amino-6-(5-phosphoribosylamino)uracil reductase: ribD (ACJYJG_20705).
* 5-Amino-6-(5'-phosphoribosylamino)uracil => 5-Amino-6-(5'-phospho-D-ribitylamino)uracil. 5-Amino-6-(5'-phospho-D-ribitylamino)uracil + NADP+ <=> 5-Amino-6-(5'-phosphoribosylamino)uracil + NADPH + H+ (R03458, EC 1.1.1.193). Catalysed by diaminohydroxyphosphoribosylaminopyrimidine deaminase / 5-amino-6-(5-phosphoribosylamino)uracil reductase: ribD.
* 5-Amino-6-(1-D-ribitylamino)uracil + L-3,4-Dihydroxybutan-2-one 4-phosphate => 6,7-Dimethyl-8-(D-ribityl)lumazine. 5-Amino-6-(1-D-ribitylamino)uracil + L-3,4-Dihydroxybutan-2-one 4-phosphate <=> 6,7-Dimethyl-8-(D-ribityl)lumazine + 2 H2O + Orthophosphate (R04457, EC 2.5.1.78). Catalysed by 6,7-dimethyl-8-ribityllumazine synthase: ribE (ACJYJG_20690).
* 6,7-Dimethyl-8-(D-ribityl)lumazine => Riboflavin. 2 6,7-Dimethyl-8-(D-ribityl)lumazine <=> Riboflavin + 5-Amino-6-(1-D-ribitylamino)uracil (R00066, EC 2.5.1.9). Catalysed by riboflavin synthase: ribE (ACJYJG_20700).
* Adenosyl cobinamide => Adenosyl cobinamide phosphate. Adenosyl cobinamide + ATP <=> Adenosyl cobinamide phosphate + ADP (R05221, EC 2.7.1.156). Catalysed by adenosylcobinamide kinase / adenosylcobinamide-phosphate guanylyltransferase: cobU (ACJYJG_07590).
* Adenosyl cobinamide => Adenosyl cobinamide phosphate. Adenosyl cobinamide + GTP <=> Adenosyl cobinamide phosphate + GDP (R06558, EC 2.7.1.156). Catalysed by adenosylcobinamide kinase / adenosylcobinamide-phosphate guanylyltransferase: cobU.
* Adenosyl cobinamide phosphate => Adenosine-GDP-cobinamide. Adenosyl cobinamide phosphate + GTP <=> Adenosine-GDP-cobinamide + Diphosphate (R05222, EC 2.7.7.62). Catalysed by adenosylcobinamide kinase / adenosylcobinamide-phosphate guanylyltransferase: cobU.
* Dimethylbenzimidazole => N1-(5-Phospho-alpha-D-ribosyl)-5,6-dimethylbenzimidazole. Nicotinate D-ribonucleotide + Dimethylbenzimidazole <=> Nicotinate + N1-(5-Phospho-alpha-D-ribosyl)-5,6-dimethylbenzimidazole + H+ (R04148, EC 2.4.2.21). Catalysed by nicotinate-nucleotide--dimethylbenzimidazole phosphoribosyltransferase: cobT (ACJYJG_07585).
* Adenosine-GDP-cobinamide + alpha-Ribazole => Cobamide coenzyme. Cobamide coenzyme + GMP <=> Adenosine-GDP-cobinamide + alpha-Ribazole (R05223, EC 2.7.8.26). Catalysed by adenosylcobinamide-GDP ribazoletransferase: cobS (ACJYJG_07595).
* 7,8-Dihydroneopterin => 6-(Hydroxymethyl)-7,8-dihydropterin. 7,8-Dihydroneopterin <=> Glycolaldehyde + 6-(Hydroxymethyl)-7,8-dihydropterin (R03504, EC 4.1.2.25). Catalysed by 7,8-dihydroneopterin aldolase/epimerase/oxygenase: folB (ACJYJG_00360).
* 6-(Hydroxymethyl)-7,8-dihydropterin => Dihydropteroate. 6-(Hydroxymethyl)-7,8-dihydropterin + 4-Aminobenzoate <=> Dihydropteroate + H2O (R03066, EC 2.5.1.15). Catalysed by dihydropteroate synthase: folP (ACJYJG_00355).
* 6-Hydroxymethyl-7,8-dihydropterin diphosphate => Dihydropteroate. 6-Hydroxymethyl-7,8-dihydropterin diphosphate + 4-Aminobenzoate <=> Diphosphate + Dihydropteroate (R03067, EC 2.5.1.15). Catalysed by dihydropteroate synthase: folP.
* D-Glucose 1-phosphate => UDP-glucose. UTP + D-Glucose 1-phosphate <=> Diphosphate + UDP-glucose (R00289, EC 2.7.7.9). Catalysed by UTP--glucose-1-phosphate uridylyltransferase: galU (ACJYJG_06715), galU (ACJYJG_13900), galU (ACJYJG_27995).
* 2-Oxo-3-hydroxy-4-phosphobutanoate <=> O-Phospho-4-hydroxy-L-threonine. O-Phospho-4-hydroxy-L-threonine + 2-Oxoglutarate <=> 2-Oxo-3-hydroxy-4-phosphobutanoate + L-Glutamate (R05085, EC 2.6.1.52). Catalysed by phosphoserine aminotransferase: serC (ACJYJG_09420).
* Pantetheine 4'-phosphate => Dephospho-CoA. ATP + Pantetheine 4'-phosphate <=> Diphosphate + Dephospho-CoA (R03035, EC 2.7.7.3). Catalysed by pantetheine-phosphate adenylyltransferase: coaD (ACJYJG_11360).
* L-Glutamine => Carbamoyl phosphate. 2 ATP + L-Glutamine + HCO3- + H2O <=> 2 ADP + Orthophosphate + L-Glutamate + Carbamoyl phosphate (R00575, EC 6.3.5.5). Catalysed by carbamoyl-phosphate synthase large subunit: carB (ACJYJG_22040); carbamoyl-phosphate synthase small subunit: carA (ACJYJG_22045).
* Orotate + 5-Phospho-alpha-D-ribose 1-diphosphate => Orotidine 5'-phosphate. Orotidine 5'-phosphate + Diphosphate <=> Orotate + 5-Phospho-alpha-D-ribose 1-diphosphate (R01870, EC 2.4.2.10). Catalysed by orotate phosphoribosyltransferase: pyrE (ACJYJG_22030).
* Orotidine 5'-phosphate => UMP. Orotidine 5'-phosphate <=> UMP + CO2 (R00965, EC 4.1.1.23). Catalysed by orotidine-5'-phosphate decarboxylase: pyrF (ACJYJG_22035).
* 3-[(1-Carboxyvinyl)oxy]benzoate => 6-Amino-6-deoxyfutalosine. S-Adenosyl-L-methionine + 3-[(1-Carboxyvinyl)oxy]benzoate + H2O <=> 6-Amino-6-deoxyfutalosine + L-Methionine + HCO3- (R10667, EC 2.5.1.120). Catalysed by aminodeoxyfutalosine synthase: mqnE (ACJYJG_26060).
* Dehypoxanthine futalosine => Cyclic dehypoxanthine futalosine. Dehypoxanthine futalosine + S-Adenosyl-L-methionine <=> Cyclic dehypoxanthine futalosine + 5'-Deoxyadenosine + L-Methionine (R08588, EC 1.21.98.1). Catalysed by cyclic dehypoxanthinyl futalosine synthase: mqnC (ACJYJG_09315).
* Pantothenate => D-4'-Phosphopantothenate. ATP + Pantothenate <=> ADP + D-4'-Phosphopantothenate (R03018, EC 2.7.1.33). Catalysed by type I pantothenate kinase: coaA (ACJYJG_08910).
* GTP => (8S)-3',8-Cyclo-7,8-dihydroguanosine 5'-triphosphate. GTP + S-Adenosyl-L-methionine + Reduced acceptor <=> (8S)-3',8-Cyclo-7,8-dihydroguanosine 5'-triphosphate + 5'-Deoxyadenosine + L-Methionine + Acceptor (R09394, EC 4.1.99.22). Catalysed by GTP 3',8-cyclase: moaA (ACJYJG_28725).
* (8S)-3',8-Cyclo-7,8-dihydroguanosine 5'-triphosphate => Precursor Z. (8S)-3',8-Cyclo-7,8-dihydroguanosine 5'-triphosphate + H2O <=> Precursor Z + Diphosphate (R11372, EC 4.6.1.17). Catalysed by cyclic pyranopterin monophosphate synthase: moaC (ACJYJG_06910).
* Molybdopterin => Adenylated molybdopterin. ATP + Molybdopterin <=> Diphosphate + Adenylated molybdopterin (R09726, EC 2.7.7.75). Catalysed by molybdopterin adenylyltransferase: ACJYJG_12065.
* 8-Amino-7-(carboxyamino)nonanoate => Dethiobiotin. 8-Amino-7-(carboxyamino)nonanoate + ATP <=> Dethiobiotin + ADP + Orthophosphate (R12934, EC 6.3.3.3). Catalysed by dethiobiotin synthetase: bioD.
* Tetrahydrofolate => 5,10-Methylenetetrahydrofolate. 5,10-Methylenetetrahydrofolate + Glycine + H2O <=> Tetrahydrofolate + L-Serine (R00945, EC 2.1.2.1). Catalysed by glycine hydroxymethyltransferase: glyA (ACJYJG_28505).
* D-Ribose 5-phosphate + D-Glyceraldehyde 3-phosphate + L-Glutamine => Pyridoxal phosphate. D-Ribose 5-phosphate + D-Glyceraldehyde 3-phosphate + L-Glutamine <=> Pyridoxal phosphate + L-Glutamate + 3 H2O + Orthophosphate (R10089, EC 4.3.3.6). Catalysed by pyridoxal 5'-phosphate synthase pdxS subunit: pdxS (ACJYJG_18105); pyridoxal 5'-phosphate synthase pdxT subunit: pdxT (ACJYJG_00435).
* Heme => Heme O. Heme + H2O + trans,trans-Farnesyl diphosphate <=> Heme O + Diphosphate (R07411, EC 2.5.1.141). Catalysed by heme o synthase: cyoE (ACJYJG_12675), cyoE (ACJYJG_13995), cyoE (ACJYJG_26195).
* GTP => 7,8-Dihydroneopterin 3'-triphosphate. GTP + H2O <=> 7,8-Dihydroneopterin 3'-triphosphate + Formate (R00424, EC 3.5.4.16). Catalysed by GTP cyclohydrolase IA: folE (ACJYJG_03775); GTP cyclohydrolase IB: folE2 (ACJYJG_25600).
* 7,8-Dihydroneopterin 3'-triphosphate => 6-Pyruvoyltetrahydropterin. 7,8-Dihydroneopterin 3'-triphosphate <=> 6-Pyruvoyltetrahydropterin + Triphosphate (R04286, EC 4.2.3.12). Catalysed by 6-pyruvoyltetrahydropterin/6-carboxytetrahydropterin synthase: queD (ACJYJG_06405).
* 4-Methyl-5-(2-phosphooxyethyl)thiazole + 4-Amino-5-hydroxymethyl-2-methylpyrimidine diphosphate => Thiamin monophosphate. 4-Amino-5-hydroxymethyl-2-methylpyrimidine diphosphate + 4-Methyl-5-(2-phosphooxyethyl)thiazole <=> Diphosphate + Thiamin monophosphate (R03223, EC 2.5.1.3). Catalysed by thiamine-phosphate pyrophosphorylase: thiE.
* 5-(2-Hydroxyethyl)-4-methylthiazole => 4-Methyl-5-(2-phosphooxyethyl)thiazole. ATP + 5-(2-Hydroxyethyl)-4-methylthiazole <=> ADP + 4-Methyl-5-(2-phosphooxyethyl)thiazole (R04448, EC 2.7.1.50). Catalysed by hydroxyethylthiazole kinase: thiM (ACJYJG_04875).
* Enzyme N6-(dihydrolipoyl)lysine <=> Enzyme N6-(lipoyl)lysine. Enzyme N6-(dihydrolipoyl)lysine + NAD+ <=> Enzyme N6-(lipoyl)lysine + NADH + H+ (R07618, EC 1.8.1.4). Catalysed by dihydrolipoyl dehydrogenase: lpdA (ACJYJG_04460), lpdA (ACJYJG_19180), lpdA (ACJYJG_20835).
* Pyridoxal <=> Pyridoxal phosphate. ATP + Pyridoxal <=> ADP + Pyridoxal phosphate (R00174, EC 2.7.1.35). Catalysed by pyridoxine kinase: thiD (ACJYJG_27120).
* L-Methionine => S-Adenosyl-L-methionine. Orthophosphate + Diphosphate + S-Adenosyl-L-methionine <=> ATP + L-Methionine + H2O (R00177, EC 2.5.1.6). Catalysed by S-adenosylmethionine synthetase: metK (ACJYJG_28330).
* Pyridoxine <=> Pyridoxine phosphate. ATP + Pyridoxine <=> ADP + Pyridoxine phosphate (R01909, EC 2.7.1.35). Catalysed by pyridoxine kinase: thiD.

## Other genes on the map
* folK (ACJYJG_00365): 2-amino-4-hydroxy-6-hydroxymethyldihydropteridine diphosphokinase [K00950; EC 2.7.6.3]

## Modules complete in this genome
* Adenine ribonucleotide biosynthesis, IMP => ADP,ATP (M00049)
* Coenzyme A biosynthesis, pantothenate => CoA (M00120)
* Biotin biosynthesis, pimeloyl-ACP/CoA => biotin (M00123)
* Lipoic acid biosynthesis, plants and bacteria, octanoyl-ACP => dihydrolipoyl-E2/H (M00881)
* Pyridoxal phosphate biosynthesis, R5P + glyceraldehyde-3P + glutamine => pyridoxal-P (M00916)
